Phospholipid Biosynthesis (SMP0645234)

Organism: Escherichia coli (strain SE11)
Category: Metabolite Pathway / Metabolic
Propagated by homology from SMP0001017

Summary:
Phospholipids are membrane components in E. coli. The major phospholipids of E. coli are phosphatidylethanolamine, phosphatidylglycerol, and cardiolipin. All phospholipids contain sn-glycerol-3-phosphate esterified with fatty acids at the sn-1 and sn-2 positions. The reaction starts from a glycerone phosphate (dihydroxyacetone phosphate) produced in glycolysis. The glycerone phosphate is transformed into an sn-glycerol 3-phosphate (glycerol 3 phosphate) by NADPH-driven glycerol-3-phosphate dehydrogenase. sn-Glycerol 3-phosphate is transformed to a 1-acyl-sn-glycerol 3-phosphate (lysophosphatidic acid). This can be achieved by an sn-glycerol-3-phosphate acyltransferase that interacts either with a long-chain acyl-CoA or with an acyl-[acp]. The 1-acyl-sn-glycerol 3-phosphate is transformed into a 1,2-diacyl-sn-glycerol 3-phosphate (phosphatidic acid) through a 1-acylglycerol-3-phosphate O-acyltransferase. This compound is then converted into a CPD-diacylglycerol through a CTP phosphatidate cytididyltransferase. CPD-diacylglycerol can be transformed either into an L-1-phosphatidylserine or an L-1-phosphatidylglycerol-phosphate through a phosphatidylserine synthase or a phosphatidylglycerophosphate synthase, respectively. The L-1-phosphatidylserine transforms into L-1-phosphatidylethanolamine through a phosphatidylserine decarboxylase. On the other hand, L-1-phosphatidylglycerol-phosphate gets transformed into an L-1-phosphatidyl-glycerol through a phosphatidylglycerophosphatase. These 2 products combine to produce a cardiolipin and an ethanolamine. The L-1 phosphatidyl-glycerol can also interact with cardiolipin synthase resulting in a glycerol and a cardiolipin.